Vitamin B12 metabolism in Cryptobacterium curtum DSM 15641
Subsystem of AGORA 1.03 Cryptobacterium curtum DSM 15641, a genome-scale metabolic model of Cryptobacterium curtum DSM 15641. It holds 12 reactions and 3 genes.

1. Cobinamide adenyltransferase (CBIAT), EC 2.5.1.17
   ATP + Cobinamide + proton <-> Adenosyl cobinamide + triphosphate(5-)  (cytosol)
   Genes: unknown gene

2. Adenosyl cobinamide kinase (ADOCBIK), EC 2.7.1.156
   Adenosyl cobinamide + ATP -> Adenosyl cobinamide phosphate + ADP + proton  (cytosol)
   Genes: unknown gene

3. Adenosyl cobinamide phosphate guanyltransferase (ACBIPGT), EC 2.7.7.62
   Adenosyl cobinamide phosphate + GTP + proton -> Adenosine-GDP-cobinamide + Diphosphate  (cytosol)
   Genes: unknown gene

4. Adenosylcobalamin 5-phosphate synthase (ADOCBLS), EC 2.7.8.26
   Adenosine-GDP-cobinamide + N1-(alpha-D-ribosyl)-5,6-dimethylbenzimidazole -> Adenosylcobalamin + GMP + proton  (cytosol)
   Genes: unknown gene

5. precorrin-8X methylmutase (CPC8MM), EC 5.4.99.60
   cobalt-precorrin 8 <-> Cobyrinate  (cytosol)
   Genes: g.1643.peg.1298

6. precorrin-8X methylmutase (PC8XM), EC 5.4.99.61
   proton + Precorrin 8 -> Hydrogenobyrinate  (cytosol)
   Genes: g.1643.peg.1298

7. alpha-ribazole 5-phosphate phosphatase (RZ5PP), EC 3.1.3.73
   N1-(5-Phospho-alpha-D-ribosyl)-5,6-dimethylbenzimidazole + Water -> hydrogenphosphate + N1-(alpha-D-ribosyl)-5,6-dimethylbenzimidazole  (cytosol)
   Genes: unknown gene

8. threonine-phosphate decarboxylase (THRPD)
   proton + L-Threonine O-3-phosphate -> D-1-Aminopropan-2-ol O-phosphate + carbon dioxide  (cytosol)
   Genes: g.1643.peg.994

9. S adenosyl L methionine uroporphyrinogen III C methyltransferase (UPP3MT3)
   S-Adenosyl-L-methionine + Uroporphyrinogen III <-> S-Adenosyl-L-homocysteine + proton + Precorrin 1  (cytosol)
   Genes: g.1643.peg.103

10. S adenosyl L methionine precorrin 1 C methyltransferase (P1CM)
   S-Adenosyl-L-methionine + Precorrin 1 <-> S-Adenosyl-L-homocysteine + dihydrosirohydrochlorin  (cytosol)
   Genes: g.1643.peg.103

11. sirohydrochlorin dehydrogenase (NAD) (SHCHD2), EC 1.3.1.76
   dihydrosirohydrochlorin + Nicotinamide adenine dinucleotide -> proton + Nicotinamide adenine dinucleotide - reduced + sirohydrochlorin  (cytosol)
   Genes: unknown gene

12. sirohydrochlorin ferrochelatase (SHCHF), EC 4.99.1.4
   Fe2+ + sirohydrochlorin -> 3 proton + Siroheme  (cytosol)
   Genes: unknown gene